Porphyrin metabolism - Flavobacterium sp. SLB02
KEGG pathway flz00860
Organism: Flavobacterium sp. SLB02 (Prokaryotes > Bacteria > Bacteroidota > Flavobacterium)
Derived from the reference map by orthology, which does not show that the pathway is active here.
Only part of this genome's gene assignments is listed here.
Class: Metabolism > Metabolism of cofactors and vitamins

Porphyrins are a group of chemical compounds with the backbone ring structure consisting of four linked pyrrole units. Metal complexes of porphyrins, as well as those of corrinoids with the one-carbon shorter ring structure, play important biological roles. They include iron-containing heme, magnesium-containing chlorophyll, nickel-containing coenzyme F430 and cobalt-containing cobamide (such as vitamin B12 coenzyme) as shown in this map.

Heme biosynthesis, plants and bacteria, glutamate => heme (module M00121, complete in this genome):
Step 1: L-Glutamate => L-Glutamyl-tRNA(Glu). Reaction R05578.
Step 2: L-Glutamyl-tRNA(Glu) => (S)-4-Amino-5-oxopentanoate. L-Glutamyl-tRNA(Glu) + NADPH + H+ <=> (S)-4-Amino-5-oxopentanoate + tRNA(Glu) + NADP+ (R04109, EC 1.2.1.70). Catalysed by glutamyl-tRNA reductase: hemA (GIY83_20185).
Step 3: (S)-4-Amino-5-oxopentanoate => 5-Aminolevulinate. 5-Aminolevulinate <=> (S)-4-Amino-5-oxopentanoate (R02272, EC 5.4.3.8). Catalysed by glutamate-1-semialdehyde 2,1-aminomutase: hemL (GIY83_15115).
Step 4: 5-Aminolevulinate => Porphobilinogen. 2 5-Aminolevulinate <=> Porphobilinogen + 2 H2O (R00036, EC 4.2.1.24). Catalysed by porphobilinogen synthase: hemB (GIY83_20125).
Step 5: Porphobilinogen => Hydroxymethylbilane. 4 Porphobilinogen + H2O <=> Hydroxymethylbilane + 4 Ammonia (R00084, EC 2.5.1.61). Catalysed by hydroxymethylbilane synthase: hemC (GIY83_20180).
Step 6: Hydroxymethylbilane => Uroporphyrinogen III. Reaction R03165.
Step 7: Uroporphyrinogen III => Coproporphyrinogen III. Uroporphyrinogen III <=> Coproporphyrinogen III + 4 CO2 (R03197, EC 4.1.1.37). Catalysed by uroporphyrinogen decarboxylase: hemE (GIY83_20170).
Step 8: Coproporphyrinogen III => Protoporphyrinogen IX. Coproporphyrinogen III + Oxygen <=> Protoporphyrinogen IX + 2 CO2 + 2 H2O (R03220, EC 1.3.3.3). Catalysed by coproporphyrinogen III oxidase: hemF (GIY83_20150). Alternatively: Coproporphyrinogen III + 2 S-Adenosyl-L-methionine <=> Protoporphyrinogen IX + 2 CO2 + 2 L-Methionine + 2 5'-Deoxyadenosine (R06895, EC 1.3.98.3). Catalysed by oxygen-independent coproporphyrinogen III oxidase: hemN (GIY83_12230).
Step 9: Protoporphyrinogen IX => Protoporphyrin. Reaction R03222 or R09489 or R12605.
Step 10: Protoporphyrin => Heme. Reaction R00310.

Further reactions:
  Uroporphyrinogen III => Precorrin 2. 2 S-Adenosyl-L-methionine + Uroporphyrinogen III <=> 2 S-Adenosyl-L-homocysteine + Precorrin 2 (R03194, EC 2.1.1.107). Catalysed by uroporphyrin-III C-methyltransferase: cobA (GIY83_02605), cobA (GIY83_17380).
  Adenosyl cobinamide => Adenosyl cobinamide phosphate. Adenosyl cobinamide + ATP <=> Adenosyl cobinamide phosphate + ADP (R05221, EC 2.7.1.156). Catalysed by adenosylcobinamide kinase / adenosylcobinamide-phosphate guanylyltransferase: cobU (GIY83_24345).
  Adenosyl cobinamide => Adenosyl cobinamide phosphate. Adenosyl cobinamide + GTP <=> Adenosyl cobinamide phosphate + GDP (R06558, EC 2.7.1.156). Catalysed by adenosylcobinamide kinase / adenosylcobinamide-phosphate guanylyltransferase: cobU.
  Adenosyl cobinamide phosphate => Adenosine-GDP-cobinamide. Adenosyl cobinamide phosphate + GTP <=> Adenosine-GDP-cobinamide + Diphosphate (R05222, EC 2.7.7.62). Catalysed by adenosylcobinamide kinase / adenosylcobinamide-phosphate guanylyltransferase: cobU.
  Dimethylbenzimidazole => N1-(5-Phospho-alpha-D-ribosyl)-5,6-dimethylbenzimidazole. Nicotinate D-ribonucleotide + Dimethylbenzimidazole <=> Nicotinate + N1-(5-Phospho-alpha-D-ribosyl)-5,6-dimethylbenzimidazole + H+ (R04148, EC 2.4.2.21). Catalysed by nicotinate-nucleotide--dimethylbenzimidazole phosphoribosyltransferase: cobT (GIY83_24340).
  N1-(5-Phospho-alpha-D-ribosyl)-5,6-dimethylbenzimidazole => alpha-Ribazole. N1-(5-Phospho-alpha-D-ribosyl)-5,6-dimethylbenzimidazole + H2O <=> alpha-Ribazole + Orthophosphate (R04594, EC 3.1.3.73). Catalysed by alpha-ribazole phosphatase: cobC (GIY83_24330).
  Uroporphyrinogen I => Coproporphyrinogen I. Uroporphyrinogen I <=> Coproporphyrinogen I + 4 CO2 (R04972, EC 4.1.1.37). Catalysed by uroporphyrinogen decarboxylase: hemE.
  Heme => Heme O. Heme + H2O + trans,trans-Farnesyl diphosphate <=> Heme O + Diphosphate (R07411, EC 2.5.1.141). Catalysed by heme o synthase: cyoE (GIY83_16570).

Modules complete in this genome:
  Heme biosynthesis, plants and bacteria, glutamate => heme (M00121)
